Sulfur metabolism in Clostridium perfringens E str JGS1987
Subsystem of AGORA2 Clostridium perfringens E str JGS1987, a genome-scale metabolic model of Clostridium perfringens E str JGS1987, version 2.01. It holds 7 reactions and 15 genes.

1. S-Alkyl-L-cysteine S-oxide alkyl-sulfenate-lyase
   S-Alkyl-L-cysteine S-oxide ⇌ 2-aminoacrylic acid + Alkyl sulfenate  (cytosol)
   Genes: WP_003462804.1

2. thiol-containing-reductant:hydroperoxide oxidoreductase
   2 Aryl thiol + Hydroperoxide ⇌ H2O + alcohol + Oxidized thiol-containing reductant (R-S-S-R)  (cytosol)
   Genes: I6G60_RS15135 [WP_003453479.1] or WP_003461654.1

3. 2-mercaptoethanesulfonate,acetoacetate:NADP+ oxidoreductase
   Acetoacetate + Coenzyme M + NADP+ ⇌ CO2 + NADPH + 2-(2-Oxopropylthio)ethanesulfonate  (cytosol)
   Genes: trxB [WP_003452248.1]

4. Thioredoxin reductase (EC 1.8.1.9)
   H+ + NADPH + Oxidized thioredoxin ⇌ NADP+ + Reduced thioredoxin  (cytosol)
   Genes: AC3_RS04415 or AC3_RS12505 or WP_003454464.1 or WP_003461622.1

5. Thiosulfate thiol sulfurtransferase
   2 Reduced glutathione + thiosulfate(2-) ⇌ Oxidized glutathione + Hydrogen sulfide + Sulfite  (cytosol)
   Genes: WP_003463841.1 or WP_003460008.1 or AC3_RS10290 or AC3_RS16990 or AC3_RS17480 or WP_043013236.1

6. Sulfite reductase (ferredoxin), EC 1.8.7.1
   3 Oxidized ferredoxin + 3 H2O + Hydrogen sulfide ⇌ 3 Reduced ferredoxin + 2 H+ + Sulfite  (cytosol)
   Genes: AC3_RS00070

7. AMP,sulfite:(FAD) oxidoreductase, irreversible
   AMP + FAD + 2 H+ + Sulfite → 5-adenylyl sulfate(2-) + FADH2  (cytosol)

Genes: WP_003462804.1, AC3_RS00070, I6G60_RS15135, WP_003461654.1, trxB, AC3_RS04415, AC3_RS12505, WP_003454464.1, WP_003461622.1, WP_003463841.1, WP_003460008.1, AC3_RS10290, AC3_RS16990, AC3_RS17480, WP_043013236.1